One subsystem of Citrobacter_portucalensis_Metacyc (JunGeng/Microbiota-D3), a genome-scale metabolic model of Citrobacter portucalensis: 3 reactions and 7 genes.

1. fumarase;fumarate hydratase;fumarase C;fumarase A;fumarase B, EC 4.2.1.2
   (S)-malate <=> fumarate + H2O  (system)
   Genes: fumD or WP_008784695.1 or fumA or WP_057068971.1 or WP_079933991.1

2. malate dehydrogenase;malate dehydrogenase (NAD-linked);malate dehydrogenase (NAD), EC 1.1.1.37
   (S)-malate + NAD+ <=> NADH + oxaloacetate + H+  (system)
   Genes: mdh

3. phosphoenolpyruvate carboxykinase (ATP), EC 4.1.1.49
   ATP + oxaloacetate => ADP + CO2 + phosphoenolpyruvate  (system)
   Genes: pckA

Genes: fumD, WP_008784695.1, fumA, WP_057068971.1, WP_079933991.1, pckA, mdh

Subsystem: superpathway of glyoxylate cycle and fatty acid degradation